pyridine nucleotide cycling (plants) in an organism or community that the file does not name
Subsystem of C_beijerinckii_791 (DriesClose/Validation-PaRMMoSaHN), a genome-scale metabolic model of an organism or community that the file does not name. It holds 26 reactions and 9 genes.

1. NAD+ phosphohydrolase (rxn00076_c0), EC 3.6.1.9, 3.6.1.19
   H2O + NAD → 2 H+ + AMP + Nicotinamide ribonucleotide  (cytosol)
   Genes: HFBJIN_00500 or HFBJIN_02760 or HFBJIN_03550
   KEGG R00103; MetaNetX MNXR101861

2. ATP:nicotinamide-nucleotide adenylyltransferase (rxn00105_c0), EC 2.7.7.18
   ATP + Nicotinamide ribonucleotide ⇌ PPi + NAD  (cytosol)
   Genes: HFBJIN_02880
   KEGG R00137; MetaNetX MNXR95841

3. Nicotinamide ribonucleotide phosphohydrolase (rxn01670_c0), EC 3.1.3.5
   H2O + Nicotinamide ribonucleotide → Phosphate + N-Ribosylnicotinamide  (cytosol)
   Genes: HFBJIN_05475
   KEGG R02323; MetaNetX MNXR101970

4. Adenosine 5'-monophosphate phosphohydrolase (rxn00132_c0), EC 3.1.3.5
   H2O + AMP → Phosphate + Adenosine  (cytosol)
   Genes: HFBJIN_05475
   KEGG R00183; MetaNetX MNXR102037

5. Cytidine-5'-monophosphate phosphohydrolase (rxn00363_c0), EC 3.1.3.5
   H2O + CMP → Phosphate + Cytidine  (cytosol)
   Genes: HFBJIN_05475
   KEGG R00511; MetaNetX MNXR102034

6. Uridine 5'-monophosphate phosphohydrolase (rxn00708_c0), EC 3.1.3.5
   H2O + UMP → Phosphate + Uridine  (cytosol)
   Genes: HFBJIN_05475
   KEGG R00963; MetaNetX MNXR102032

7. Uridine ribohydrolase (rxn00797_c0), EC 3.2.2.3
   H2O + Uridine ⇌ Uracil + D-Ribose  (cytosol)
   Genes: HFBJIN_04615
   KEGG R01080; MetaNetX MNXR105161

8. Uridine ribohydrolase (rxn15118_c0), EC 3.2.2.3
   H2O + Uridine ⇌ Uracil + beta-D-Ribofuranose  (cytosol)
   Genes: HFBJIN_04615

9. Inosine 5'-monophosphate phosphohydrolase (rxn00831_c0), EC 3.1.3.5
   H2O + IMP → Phosphate + Inosine  (cytosol)
   Genes: HFBJIN_05475
   KEGG R01126; MetaNetX MNXR102030

10. Guanosine 5'-monophosphate phosphohydrolase (rxn00913_c0), EC 3.1.3.5
   H2O + GMP → Phosphate + Guanosine  (cytosol)
   Genes: HFBJIN_05475
   KEGG R01227; MetaNetX MNXR100381

11. Nicotinamide amidohydrolase (rxn00938_c0), EC 3.5.1.19
   H2O + Nicotinamide → NH3 + Niacin  (cytosol)
   Genes: HFBJIN_11065
   KEGG R01268; MetaNetX MNXR101977

12. Nicotinate D-ribonucleotide:diphosphate phosphoribosyltransferase (rxn01265_c0), EC 6.3.4.21, 2.4.2.11
   PRPP + Niacin → PPi + Nicotinate ribonucleotide  (cytosol)
   Genes: HFBJIN_07460

13. ATP:nicotinamide-nucleotide adenylyltransferase (rxn02155_c0), EC 2.7.7.18
   ATP + Nicotinate ribonucleotide ⇌ PPi + Deamido-NAD  (cytosol)
   Genes: HFBJIN_02880
   KEGG R03005; MetaNetX MNXR101978

14. deamido-NAD+:ammonia ligase (AMP-forming) (rxn00138_c0), EC 6.3.5.1
   NH3 + ATP + Deamido-NAD → PPi + 2 H+ + NAD + AMP  (cytosol)
   Genes: HFBJIN_05665
   KEGG R00189; MetaNetX MNXR101897

15. Deamido-NAD+:L-glutamine amido-ligase (AMP-forming) (rxn00190_c0), EC 6.3.5.1
   H2O + ATP + L-Glutamine + Deamido-NAD → PPi + 2 H+ + NAD + L-Glutamate + AMP  (cytosol)
   Genes: HFBJIN_05665
   KEGG R00257; MetaNetX MNXR97678

16. Deamino-NAD+ nucleotidohydrolase (rxn02154_c0), EC 3.6.1.9, 3.6.1.19
   H2O + Deamido-NAD → 2 H+ + AMP + Nicotinate ribonucleotide  (cytosol)
   Genes: HFBJIN_00500 or HFBJIN_02760 or HFBJIN_03550
   KEGG R03004; MetaNetX MNXR97624

17. Nicotinate D-ribonucleotide phosphohydrolase (rxn02400_c0), EC 3.1.3.5
   H2O + Nicotinate ribonucleotide → Phosphate + Nicotinate D-ribonucleoside  (cytosol)
   Genes: HFBJIN_05475
   KEGG R03346; MetaNetX MNXR102027

18. nicotinic acid mononucleotide pyrophosphorylase (rxn08981_c0), EC 6.3.4.21, 2.4.2.11
   H2O + ATP + PRPP + Niacin → PPi + Phosphate + H+ + ADP + Nicotinate ribonucleotide  (cytosol)
   Genes: HFBJIN_07460
   KEGG R01724; MetaNetX MNXR101909

19. Thymidylate 5'-phosphohydrolase (rxn01145_c0), EC 3.1.3.5
   H2O + dTMP → Phosphate + Thymidine  (cytosol)
   Genes: HFBJIN_05475
   KEGG R01569; MetaNetX MNXR102035

20. 2'-Deoxycytidine 5'-monophosphate phosphohydrolase (rxn01218_c0), EC 3.1.3.5
   H2O + dCMP → Phosphate + Deoxycytidine  (cytosol)
   Genes: HFBJIN_05475
   KEGG R01664; MetaNetX MNXR102033

21. 2'-Deoxyguanosine 5'-monophosphate phosphohydrolase (rxn01445_c0), EC 3.1.3.5
   H2O + dGMP → Phosphate + Deoxyguanosine  (cytosol)
   Genes: HFBJIN_05475
   KEGG R01968; MetaNetX MNXR102038

22. 2'-Deoxyadenosine 5'-monophosphate phosphohydrolase (rxn01507_c0), EC 3.1.3.5
   H2O + dAMP → Phosphate + Deoxyadenosine  (cytosol)
   Genes: HFBJIN_05475
   KEGG R02088; MetaNetX MNXR102036

23. 2'-Deoxyuridine 5'-monophosphate phosphohydrolase (rxn01521_c0), EC 3.1.3.5
   H2O + dUMP → Phosphate + Deoxyuridine  (cytosol)
   Genes: HFBJIN_05475
   KEGG R02102; MetaNetX MNXR102028

24. Xanthosine 5'-phosphate phosphohydrolase (rxn01961_c0), EC 3.1.3.5
   H2O + XMP → Phosphate + Xanthosine  (cytosol)
   Genes: HFBJIN_05475
   KEGG R02719; MetaNetX MNXR102029

25. 5'-ribonucleotide phosphohydrolase (rxn05050_c0), EC 3.1.3.5
   H2O + 5'-Ribonucleotide → Phosphate + H+ + Ribonucleoside  (cytosol)
   Genes: HFBJIN_05475
   KEGG R07297; MetaNetX MNXR110972

26. 5'-nucleotidase (dIMP) (rxn09010_c0), EC 3.1.3.5
   H2O + dIMP → Phosphate + Deoxyinosine  (cytosol)
   Genes: HFBJIN_05475

Genes: HFBJIN_00500, HFBJIN_02760, HFBJIN_03550, HFBJIN_02880, HFBJIN_05475, HFBJIN_05665, HFBJIN_04615, HFBJIN_11065, HFBJIN_07460